Arachidonic acid metabolism in Prochlorococcus marinus (strain MIT 9301)
Subsystem of Path2Models BMID000000141747, a genome-scale metabolic model of Prochlorococcus marinus (strain MIT 9301). It holds 2 reactions and 1 gene.
The model assigns no subsystems; reactions are grouped by the KEGG pathway of their KEGG reaction, so a group may be only a fragment of its pathway. Arrows are two-way because the pipeline did not curate directions.

reaction | equation | compartment | EC | gene rule | PMID
Glutathione: 15-HPETE oxidoreductase | 15(S)-HPETE(1-) + 2 glutathione <=> glutathione disulfide(2-) + H2O + 15(S)-HETE(1-) | intracellular | 1.11.1.9 | P9301_10951 | -
Glutathione: 5-HPETE oxidoreductase | 2 glutathione + 5(S)-HPTE <=> glutathione disulfide(2-) + H2O + 5-hydroxy-6E,8Z,11Z,14Z-icosatetraenoate | intracellular | 1.11.1.9 | P9301_10951 | -